Path2Models BMID000000142055: Fatty acid biosynthesis
Organism: Pseudomonas denitrificans ATCC 13867
42 reactions and 20 genes.
The model assigns no subsystems; reactions are grouped by the KEGG pathway of their KEGG reaction, so a group may be only a fragment of its pathway. Arrows are two-way because the pipeline did not curate directions.

1. R07765 (MNXR1839_i), EC 1.3.1.93
   H(+) + NADH(2-) + (2E)-Octadecenoyl-[acp] ⇌ Octadecanoyl-[acyl-carrier protein] + NAD(+)  (intracellular)
   Genes: H681_10805
   KEGG R07765

2. Hexadecanoyl-[acyl-carrier protein]:malonyl-CoA C-acyltransferase(decarboxylating, oxoacyl- and enoyl-reducing) (MNXR1835_i), EC 1.3.1.9, 2.3.1.86
   H(+) + NADH(2-) + trans-Hexadec-2-enoyl-[acp] ⇌ NAD(+) + palmitoyl-[acyl-carrier protein]  (intracellular)
   Genes: H681_10805
   KEGG R04969

3. R07762 (MNXR36453_i), EC 2.3.1.179, 2.3.1.199, 2.3.1.41
   CO(2) + 3-Oxostearoyl-[acp] + holo-[acyl-carrier protein] ⇌ carboxyacetyl-[acyl-carrier protein] + palmitoyl-[acyl-carrier protein]  (intracellular)
   Genes: H681_16035 or H681_09905
   KEGG R07762

4. Hexadecanoyl-[acyl-carrier protein:malonyl-CoA C-acyltransferase(decarboxylating, oxoacyl- and enoyl-reducing and thioester-hydrolysing) (MNXR1836_i), EC 1.3.1.10, 2.3.1.85
   H(+) + trans-Hexadec-2-enoyl-[acp] + NADPH ⇌ NADP(+) + palmitoyl-[acyl-carrier protein]  (intracellular)
   Genes: H681_10805
   KEGG R04970

5. R07763 (MNXR192_i), EC 1.1.1.100
   H(+) + 3-Oxostearoyl-[acp] + NADPH ⇌ 3-Hydroxyoctadecanoyl-[acp] + NADP(+)  (intracellular)
   Genes: H681_03975 or H681_05735 or H681_10115 or H681_12330 or H681_16045 or H681_21415 or H681_24845
   KEGG R07763

6. R07764 (MNXR148_i), EC 4.2.1.134
   H2O + (2E)-Octadecenoyl-[acp] ⇌ 3-Hydroxyoctadecanoyl-[acp]  (intracellular)
   Genes: H681_07615
   KEGG R07764

7. (3R)-3-Hydroxypalmitoyl-[acyl-carrier-protein]:NADP+ oxidoreductase (MNXR190_i), EC 1.1.1.100, 2.3.1.85, 2.3.1.86
   H(+) + 3-oxopalmitoyl-[acyl-carrier protein] + NADPH ⇌ (3R)-3-Hydroxypalmitoyl-[acyl-carrier protein] + NADP(+)  (intracellular)
   Genes: H681_03975 or H681_05735 or H681_10115 or H681_12330 or H681_16045 or H681_21415 or H681_24845
   KEGG R04543

8. (3R)-3-Hydroxypalmitoyl-[acyl-carrier-protein] hydro-lyase (MNXR146_i), EC 2.3.1.85, 2.3.1.86, 4.2.1.59, 4.2.1.61
   H2O + trans-Hexadec-2-enoyl-[acp] ⇌ (3R)-3-Hydroxypalmitoyl-[acyl-carrier protein]  (intracellular)
   Genes: H681_07615 or H681_09910
   KEGG R04544

9. (3R)-3-Hydroxytetradecanoyl-[acyl-carrier-protein]:NADP+ oxidoreductase (MNXR188_i), EC 1.1.1.100, 2.3.1.85, 2.3.1.86
   H(+) + 3-Oxotetradecanoyl-[acp] + NADPH ⇌ (3R)-3-Hydroxytetradecanoyl-[acyl-carrier protein] + NADP(+)  (intracellular)
   Genes: H681_03975 or H681_05735 or H681_10115 or H681_12330 or H681_16045 or H681_21415 or H681_24845
   KEGG R04566

10. (3R)-3-Hydroxypalmitoyl-[acyl-carrier-protein] hydro-lyase (MNXR144_i), EC 2.3.1.85, 2.3.1.86, 4.2.1.59, 4.2.1.61
   H2O + trans-Tetradec-2-enoyl-[acp] ⇌ (3R)-3-Hydroxytetradecanoyl-[acyl-carrier protein]  (intracellular)
   Genes: H681_07615 or H681_09910
   KEGG R04568

11. (3R)-3-Hydroxydodecanoyl-[acyl-carrier-protein]:NADP+ oxidoreductase (MNXR186_i), EC 1.1.1.100, 2.3.1.85, 2.3.1.86
   H(+) + 3-Oxododecanoyl-[acp] + NADPH ⇌ (R)-3-Hydroxydodecanoyl-[acp] + NADP(+)  (intracellular)
   Genes: H681_03975 or H681_05735 or H681_10115 or H681_12330 or H681_16045 or H681_21415 or H681_24845
   KEGG R04964

12. (3R)-3-Hydroxybutanoyl-[acyl-carrier-protein] hydro-lyase (MNXR142_i), EC 2.3.1.85, 2.3.1.86, 4.2.1.58, 4.2.1.59, 4.2.1.60, 4.2.1.61
   H2O + trans-Dodec-2-enoyl-[acp] ⇌ (R)-3-Hydroxydodecanoyl-[acp]  (intracellular)
   Genes: H681_07615 or H681_09910
   KEGG R04965

13. (3R)-3-Hydroxydecanoyl-[acyl-carrier-protein]:NADP+ oxidoreductase (MNXR185_i), EC 1.1.1.100, 2.3.1.85, 2.3.1.86
   H(+) + 3-Oxodecanoyl-[acp] + NADPH ⇌ (3R)-3-Hydroxydecanoyl-[acyl-carrier protein] + NADP(+)  (intracellular)
   Genes: H681_03975 or H681_05735 or H681_10115 or H681_12330 or H681_16045 or H681_21415 or H681_24845
   KEGG R04534

14. (3R)-3-Hydroxybutanoyl-[acyl-carrier-protein] hydro-lyase (MNXR141_i), EC 2.3.1.85, 2.3.1.86, 4.2.1.58, 4.2.1.59, 4.2.1.60, 4.2.1.61
   H2O + trans-Dec-2-enoyl-[acp] ⇌ (3R)-3-Hydroxydecanoyl-[acyl-carrier protein]  (intracellular)
   Genes: H681_07615 or H681_09910
   KEGG R04535

15. (3R)-3-Hydroxyoctanoyl-[acyl-carrier-protein]:NADP+ oxidoreductase (MNXR196_i), EC 1.1.1.100, 2.3.1.85, 2.3.1.86
   H(+) + 3-Oxooctanoyl-[acp] + NADPH ⇌ (3R)-3-Hydroxyoctanoyl-[acyl-carrier protein] + NADP(+)  (intracellular)
   Genes: H681_03975 or H681_05735 or H681_10115 or H681_12330 or H681_16045 or H681_21415 or H681_24845
   KEGG R04536

16. (3R)-3-Hydroxybutanoyl-[acyl-carrier-protein] hydro-lyase (MNXR152_i), EC 2.3.1.85, 2.3.1.86, 4.2.1.58, 4.2.1.59, 4.2.1.61
   H2O + trans-Oct-2-enoyl-[acp] ⇌ (3R)-3-Hydroxyoctanoyl-[acyl-carrier protein]  (intracellular)
   Genes: H681_07615 or H681_09910
   KEGG R04537

17. (3R)-3-Hydroxyhexanoyl-[acyl-carrier-protein]:NADP+ oxidoreductase (MNXR195_i), EC 1.1.1.100, 2.3.1.85, 2.3.1.86
   H(+) + 3-Oxohexanoyl-[acp] + NADPH ⇌ (R)-3-Hydroxyhexanoyl-[acp] + NADP(+)  (intracellular)
   Genes: H681_03975 or H681_05735 or H681_10115 or H681_12330 or H681_16045 or H681_21415 or H681_24845
   KEGG R04953

18. (3R)-3-Hydroxybutanoyl-[acyl-carrier-protein] hydro-lyase (MNXR151_i), EC 2.3.1.85, 2.3.1.86, 4.2.1.58, 4.2.1.59
   H2O + trans-Hex-2-enoyl-[acp] ⇌ (R)-3-Hydroxyhexanoyl-[acp]  (intracellular)
   Genes: H681_07615 or H681_09910
   KEGG R04954

19. (3R)-3-Hydroxybutanoyl-[acyl-carrier protein]:NADP+ oxidoreductase (MNXR15709_i), EC 1.1.1.100, 2.3.1.85, 2.3.1.86
   H(+) + acetoacetyl-[acyl-carrier protein] + NADPH ⇌ NADP(+) + (3R)-3-Hydroxybutanoyl-[acyl-carrier protein]  (intracellular)
   Genes: H681_03975 or H681_05735 or H681_10115 or H681_12330 or H681_16045 or H681_21415 or H681_24845
   KEGG R04533

20. (3R)-3-Hydroxybutanoyl-[acyl-carrier-protein] hydro-lyase (MNXR7646_i), EC 4.2.1.58, 4.2.1.59
   H2O + But-2-enoyl-[acyl-carrier protein] ⇌ (3R)-3-Hydroxybutanoyl-[acyl-carrier protein]  (intracellular)
   Genes: H681_07615 or H681_09910
   KEGG R04428

21. Tetradecanoyl-[acyl-carrier protein]:malonyl-CoA C-acyltransferase(decarboxylating, oxoacyl- and enoyl-reducing and thioester-hydrolysing) (MNXR1832_i), EC 1.3.1.10, 2.3.1.85
   H(+) + trans-Tetradec-2-enoyl-[acp] + NADPH ⇌ NADP(+) + myristoyl-[acyl-carrier protein]  (intracellular)
   Genes: H681_10805
   KEGG R04967

22. Tetradecanoyl-[acyl-carrier protein]:malonyl-[acyl-carrier-protein] C-acyltransferase (decarboxylating) (MNXR36129_i), EC 2.3.1.179, 2.3.1.180, 2.3.1.41, 2.3.1.85, 2.3.1.86
   CO(2) + 3-oxopalmitoyl-[acyl-carrier protein] + holo-[acyl-carrier protein] ⇌ carboxyacetyl-[acyl-carrier protein] + myristoyl-[acyl-carrier protein]  (intracellular)
   Genes: H681_16035 or H681_09905
   KEGG R04968

23. dodecanoyl-[acyl-carrier-protein]:malonyl-[acyl-carrier-protein] C-acyltransferase (decarboxylating) (MNXR54913_i), EC 2.3.1.179, 2.3.1.180, 2.3.1.41, 2.3.1.85, 2.3.1.86
   CO(2) + 3-Oxotetradecanoyl-[acp] + holo-[acyl-carrier protein] ⇌ carboxyacetyl-[acyl-carrier protein] + a dodecanoyl-[acp]  (intracellular)
   Genes: H681_16035 or H681_09905
   KEGG R04726

24. Dodecanoyl-[acyl-carrier protein]:malonyl-CoA C-acyltransferase(decarboxylating, oxoacyl- and enoyl-reducing) (MNXR55308_i), EC 1.3.1.9, 2.3.1.86
   H(+) + NADH(2-) + trans-Dodec-2-enoyl-[acp] ⇌ a dodecanoyl-[acp] + NAD(+)  (intracellular)
   Genes: H681_10805
   KEGG R04724

25. Dodecanoyl-[acyl-carrier protein]: malonyl-CoA C-acyltransferase(decarboxylating, oxoacyl- and enoyl-reducing and thioester-hydrolysing) (MNXR55309_i), EC 1.3.1.10, 2.3.1.85
   H(+) + trans-Dodec-2-enoyl-[acp] + NADPH ⇌ NADP(+) + a dodecanoyl-[acp]  (intracellular)
   Genes: H681_10805
   KEGG R04725

26. Decanoyl-[acyl-carrier protein]:malonyl-CoA C-acyltransferase(decarboxylating, oxoacyl- and enoyl-reducing and thioester-hydrolysing) (MNXR1826_i), EC 1.3.1.10, 2.3.1.85
   H(+) + trans-Dec-2-enoyl-[acp] + NADPH ⇌ decanoyl-[acyl-carrier protein] + NADP(+)  (intracellular)
   Genes: H681_10805
   KEGG R04962

27. Decanoyl-[acyl-carrier protein]:malonyl-[acyl-carrier-protein] C-acyltransferase (decarboxylating) (MNXR36128_i), EC 2.3.1.179, 2.3.1.180, 2.3.1.41, 2.3.1.85, 2.3.1.86
   CO(2) + 3-Oxododecanoyl-[acp] + holo-[acyl-carrier protein] ⇌ decanoyl-[acyl-carrier protein] + carboxyacetyl-[acyl-carrier protein]  (intracellular)
   Genes: H681_16035 or H681_09905
   KEGG R04963

28. Decanoyl-[acyl-carrier protein]:malonyl-CoA C-acyltransferase(decarboxylating, oxoacyl- and enoyl-reducing) (MNXR1825_i), EC 1.3.1.9, 2.3.1.86
   H(+) + NADH(2-) + trans-Dec-2-enoyl-[acp] ⇌ decanoyl-[acyl-carrier protein] + NAD(+)  (intracellular)
   Genes: H681_10805
   KEGG R04961

29. Tetradecanoyl-[acyl-carrier protein]:malonyl-CoA C-acyltransferase(decarboxylating, oxoacyl- and enoyl-reducing) (MNXR1831_i), EC 1.3.1.9, 2.3.1.86
   H(+) + NADH(2-) + trans-Tetradec-2-enoyl-[acp] ⇌ myristoyl-[acyl-carrier protein] + NAD(+)  (intracellular)
   Genes: H681_10805
   KEGG R04966

30. Octanoyl-[acyl-carrier protein]:malonyl-CoA C-acyltransferase(decarboxylating, oxoacyl- and enoyl-reducing) (MNXR1847_i), EC 1.3.1.9, 2.3.1.86
   H(+) + NADH(2-) + trans-Oct-2-enoyl-[acp] ⇌ NAD(+) + octanoyl-[acyl-carrier protein]  (intracellular)
   Genes: H681_10805
   KEGG R04958

31. Hexanoyl-[acyl-carrier protein]:malonyl-CoA C-acyltransferase(decarboxylating, oxoacyl- and enoyl-reducing) (MNXR1845_i), EC 1.3.1.9, 2.3.1.86
   H(+) + NADH(2-) + trans-Hex-2-enoyl-[acp] ⇌ Hexanoyl-[acp] + NAD(+)  (intracellular)
   Genes: H681_10805
   KEGG R04955

32. hexanoyl-[acyl-carrier protein]:malonyl-[acyl-carrier-protein] C-acyltransferase (decarboxylating) (MNXR36126_i), EC 2.3.1.179, 2.3.1.180, 2.3.1.41, 2.3.1.85, 2.3.1.86
   CO(2) + 3-Oxooctanoyl-[acp] + holo-[acyl-carrier protein] ⇌ carboxyacetyl-[acyl-carrier protein] + Hexanoyl-[acp]  (intracellular)
   Genes: H681_16035 or H681_09905
   KEGG R04957

33. Hexanoyl-[acyl-carrier protein]:oxoacyl- and enoyl-reducing and thioester-hydrolysing) (MNXR1846_i), EC 1.3.1.10, 2.3.1.85
   H(+) + trans-Hex-2-enoyl-[acp] + NADPH ⇌ Hexanoyl-[acp] + NADP(+)  (intracellular)
   Genes: H681_10805
   KEGG R04956

34. Octanoyl-[acyl-carrier protein]:malonyl-CoA C-acyltransferase(decarboxylating, oxoacyl- and enoyl-reducing and thioester-hydrolysing) (MNXR1848_i), EC 1.3.1.10, 2.3.1.85
   H(+) + trans-Oct-2-enoyl-[acp] + NADPH ⇌ NADP(+) + octanoyl-[acyl-carrier protein]  (intracellular)
   Genes: H681_10805
   KEGG R04959

35. Butyryl-[acyl-carrier protein]:malonyl-CoA C-acyltransferase(decarboxylating, oxoacyl- and enoyl-reducing and thioester-hydrolysing) (MNXR1844_i), EC 1.3.1.10
   H(+) + But-2-enoyl-[acyl-carrier protein] + NADPH ⇌ Butyryl-[acp] + NADP(+)  (intracellular)
   Genes: H681_10805
   KEGG R04430

36. butyryl-[acyl-carrier protein]:malonyl-[acyl-carrier-protein] C-acyltransferase (decarboxylating) (MNXR36125_i), EC 2.3.1.179, 2.3.1.180, 2.3.1.41, 2.3.1.85, 2.3.1.86
   CO(2) + 3-Oxohexanoyl-[acp] + holo-[acyl-carrier protein] ⇌ carboxyacetyl-[acyl-carrier protein] + Butyryl-[acp]  (intracellular)
   Genes: H681_16035 or H681_09905
   KEGG R04952

37. Butyryl-[acyl-carrier protein]:malonyl-CoA C-acyltransferase(decarboxylating, oxoacyl- and enoyl-reducing) (MNXR1843_i), EC 1.3.1.9, 2.3.1.86
   H(+) + NADH(2-) + But-2-enoyl-[acyl-carrier protein] ⇌ Butyryl-[acp] + NAD(+)  (intracellular)
   Genes: H681_10805
   KEGG R04429

38. Octanoyl-[acyl-carrier protein]:malonyl-[acyl-carrier-protein] C-acyltransferase (decarboxylating) (MNXR36127_i), EC 2.3.1.179, 2.3.1.180, 2.3.1.41, 2.3.1.85, 2.3.1.86
   CO(2) + 3-Oxodecanoyl-[acp] + holo-[acyl-carrier protein] ⇌ carboxyacetyl-[acyl-carrier protein] + octanoyl-[acyl-carrier protein]  (intracellular)
   Genes: H681_16035 or H681_09905
   KEGG R04960

39. Malonyl-CoA:[acyl-carrier-protein] S-malonyltransferase (MNXR35619_i), EC 2.3.1.0, 2.3.1.39, 2.3.1.85, 2.3.1.86
   CoA + carboxyacetyl-[acyl-carrier protein] ⇌ malonyl-CoA(5-) + holo-[acyl-carrier protein]  (intracellular)
   Genes: H681_16050
   KEGG R01626

40. Acyl-[acyl-carrier-protein]:malonyl-[acyl-carrier-protein] C-acyltransferase (decarboxylating) (MNXR36022_i), EC 2.3.1.179, 2.3.1.180, 2.3.1.41, 2.3.1.85, 2.3.1.86
   acetyl-[acyl-carrier protein] + carboxyacetyl-[acyl-carrier protein] ⇌ acetoacetyl-[acyl-carrier protein] + CO(2) + holo-[acyl-carrier protein]  (intracellular)
   Genes: H681_09905 or H681_16035
   KEGG R04355

41. Acetyl-CoA:carbon-dioxide ligase (ADP-forming) (MNXR358_i), EC 6.4.1.2
   H(+) + malonyl-CoA(5-) + ADP + phosphate ⇌ acetyl-CoA(4-) + ATP + bicarbonate  (intracellular)
   Genes: H681_02285 or H681_07640 or H681_16670 or H681_21695 or H681_21700
   KEGG R00742

42. Palmitate:CoA ligase (AMP-forming) (MNXR2003_i), EC 6.2.1.12, 6.2.1.3
   diphosphate(3-) + AMP + palmitoyl-CoA ⇌ palmitate + CoA + ATP  (intracellular)
   Genes: H681_18210 or H681_18220
   KEGG R01280

Genes: H681_10805, H681_07615, H681_16035, H681_09905, H681_03975, H681_05735, H681_10115, H681_12330, H681_16045, H681_21415, H681_24845, H681_09910, H681_16050, H681_18210, H681_18220, H681_02285, H681_07640, H681_16670, H681_21695, H681_21700